One subsystem of Gut microbiome atlas model msp_0713, a genome-scale metabolic model of [Clostridium] citroniae (metagenomic species pangenome msp_0713): 4 reactions.
The model file names no subsystems; reactions are grouped by the subsystem or pathway that their identifiers have in BiGG, VMH, KEGG or MetaCyc, so a group may be only a fragment of its pathway.

1. Cortolone:NAD+ oxidoreductase, EC 1.1.1.53
   NADH + H+ + Urocortisone → NAD + Cortolone  (cytosol)

2. Cortol:NAD+ oxidoreductase, EC 1.1.1.53
   NADH + H+ + Urocortisol → NAD + Cortol  (cytosol)

3. 3alpha,20alpha,21-Trihydroxy-5beta-pregnane-11-one:NAD+, EC 1.1.1.53
   NADH + H+ + 5beta-Pregnane-3alpha,21-diol-11,20-dione → NAD + 3alpha,20alpha,21-Trihydroxy-5beta-pregnane-11-one  (cytosol)

4. Pregnanediol:NAD+ oxidoreductase, EC 1.1.1.53
   NADH + H+ + 3alpha-Hydroxy-5beta-pregnane-20-one → NAD + Diol  (cytosol)

Subsystem: Steroid hormone biosynthesis